One subsystem of AGORA2 Klebsiella pneumoniae subsp pneumoniae KPNIH6, a genome-scale metabolic model of Klebsiella pneumoniae subsp pneumoniae KPNIH6, version 2.01: 252 reactions and 116 genes.
Reactions are grouped by the subsystem they have in other AGORA2 strains.

1. Demand for ATP, Cytosolic
   ATP + Water → ADP + proton + hydrogenphosphate  (cytoplasm)
   MetaNetX MNXR892

2. DNA replication
   → DNA replication  (cytoplasm)
   Genes: (WP_002913012.1 or KPNIH6_RS24310) and unknown gene and KPNIH6_RS25790 and unknown genes and KPNIH6_RS05890 and KPNIH6_RS27250 and KPNIH6_RS16885 and KPNIH6_RS08800 and unknown gene and (WP_004151531.1 or KPNIH6_RS16875) and unknown gene and KPNIH6_RS23730 and KPNIH6_RS10200 and (WP_002889890.1 or WP_002917631.1 or WP_004152207.1 or KPNIH6_RS25630) and unknown genes and KPNIH6_RS17615 and (KPNIH6_RS09015 or WP_002901763.1) and KPNIH6_RS22875 and KPNIH6_RS25825 and (KPNIH6_RS01000 or WP_004152654.1 or KPNIH6_RS13845 or KPNIH6_RS01240 or WP_004152644.1) and KPNIH6_RS16890

3. Protein biosynthesis
   → Protein biosynthesis  (cytoplasm)
   Genes: KPNIH6_RS21490 and KPNIH6_RS03125 and KPNIH6_RS12945 and KPNIH6_RS03210 and KPNIH6_RS07035 and KPNIH6_RS03090 and KPNIH6_RS06380 and KPNIH6_RS03185 and (KPNIH6_RS10205 or KPNIH6_RS22790) and KPNIH6_RS26615 and KPNIH6_RS15490 and KPNIH6_RS03180 and unknown gene and KPNIH6_RS26455 and KPNIH6_RS10710 and KPNIH6_RS06105 and KPNIH6_RS18905 and KPNIH6_RS25010 and KPNIH6_RS03190 and KPNIH6_RS18900 and KPNIH6_RS27205 and KPNIH6_RS03155 and KPNIH6_RS10720 and KPNIH6_RS03100 and KPNIH6_RS17625 and KPNIH6_RS07630 and KPNIH6_RS06385 and KPNIH6_RS08115 and unknown gene and KPNIH6_RS03135 and KPNIH6_RS03150 and KPNIH6_RS23030 and KPNIH6_RS08820 and KPNIH6_RS03205 and KPNIH6_RS16895 and KPNIH6_RS12930 and KPNIH6_RS03815 and unknown gene and KPNIH6_RS24845 and KPNIH6_RS12510 and KPNIH6_RS03825 and KPNIH6_RS03220 and KPNIH6_RS10705 and KPNIH6_RS08725 and KPNIH6_RS04075 and KPNIH6_RS03130 and KPNIH6_RS12470 and KPNIH6_RS03095 and KPNIH6_RS10715 and (KPNIH6_RS03330 or KPNIH6_RS18760) and KPNIH6_RS11025 and KPNIH6_RS23770 and KPNIH6_RS24840 and KPNIH6_RS03140 and KPNIH6_RS03120 and KPNIH6_RS03165 and unknown gene and KPNIH6_RS03820 and KPNIH6_RS25120 and KPNIH6_RS21500 and KPNIH6_RS25635 and KPNIH6_RS03200 and KPNIH6_RS03110 and KPNIH6_RS10700 and KPNIH6_RS07050 and KPNIH6_RS03160 and (KPNIH6_RS03250 or WP_002919147.1) and KPNIH6_RS07045 and KPNIH6_RS03145 and (KPNIH6_RS22795 or KPNIH6_RS30845) and (KPNIH6_RS19515 or KPNIH6_RS11660) and KPNIH6_RS03175 and KPNIH6_RS25015 and KPNIH6_RS03170 and KPNIH6_RS03115 and unknown gene and KPNIH6_RS03105

4. RNA transcription
   → RNA transcription  (cytoplasm)
   Genes: KPNIH6_RS03830 and KPNIH6_RS08350 and KPNIH6_RS03215 and KPNIH6_RS25705 and (KPNIH6_RS25625 or WP_004144518.1) and (KPNIH6_RS30160 or WP_004151535.1) and unknown gene and KPNIH6_RS03835 and KPNIH6_RS12935 and unknown gene and KPNIH6_RS23955 and (WP_002918252.1 or KPNIH6_RS25100) and unknown gene

Boundary reactions, cytoplasm, leaves the system: 2-(Hydroxymethyl)phenol; 4-Hydroxy-benzyl alcohol; 5-deoxyribose; 5-Methylthio-D-ribose; S-Adenosyl-4-methylthio-2-oxobutanoate; Hydroquinone; Sodium; Biotin; 5-Deoxyadenosine; KDO(2)-lipid IV(A) with laurate; [ThiS protein].

Boundary reactions, cytoplasm, both ways: 4,5-dihydroxy-2,3-pentanedione; Produced biomass; 5,6-Dimethylbenzimidazole; Sulfur; Thiocarboxy-[ThiS protein].

Boundary reactions, extracellular, both ways: (S)-propane-1,2-diol; Propane-1,3-diol; 1,5-Diaminopentane; 2-Demethylmenaquinone 8; 2-Hydroxyphenylacetate; (3,4-dihydroxyphenyl)acetate; L-dopa; 4-Aminobutanoate; (4-hydroxyphenyl)acetaldehyde; 5-Aminosalicylic Acid (Mesalamine); 5-Fluorouracil; 7-Aminoclonazepam; chenodeoxycholate; L-cysteate(1-); L-arabinitol; Acetate; N-Acetyl-5-Aminosalicylic Acid; Acetaldehyde; N-acetyl-D-glucosamine; N-Acetylisoniazid; (R)-Acetoin; Adenosine; Adenosylcobalamin; 2-Oxoglutarate; D-alanine; L-alanine; L-alanyl-L-aspartate; L-alanyl-L-glutamine; L-alanyl-L-glutamate; L-alanylglycine; L-alanyl-L-histidine; L-alanyl-L-leucine; L-alanyl-L-threonine; Allantoin; 7-Amino Nitrozepam; L-arabinose; Arabinotriose; Arbutin; L-arginine; arsenite; arsenate; L-aspartate; (R)-3-hydroxybutyrate; R R 2 3 Butanediol; butanesulfonate; benzoate; Benzamide; calcium(2+); Cob(I)alamin; Cob(II)alamin; Cadmium; cellobiose; L-cysteinylglycine; Chloramphenicol; Choline; Cholate; Citrate; Chloride; Carbon dioxide; Co2+; cytosine; Cu2+; Cytidine; Clonazepam; 2-deoxyadenosine; deoxycholic acid; Deoxycytidine; Gemcitabine; 2,2-Difluorodeoxyuridine; glycochenodeoxycholate; Deoxyguanosine; 2,3-dihydroxicinnamic acid; 3-(2,3-Dihydroxyphenyl)propanoate; Diacetyl; Deoxyinosine; Dimethyl sulfide; Dimethyl sulfoxide; Dopamine; 2-deoxy-D-ribose; Deoxyuridine; Ethanolamine; ethanesulfonate; Ethanol; formaldehyde; 5-Fluorocytosine; Fe2+; Fe3+; Ferrichrome; Formate; D-Fructose; L-Fucose 1-phosphate; L-fucose; Fumarate; D-Glucose 6-phosphate; D-Galactose; D-Galactarate; D-Galactonate; galactitol; D-Galacturonate; D-Glucosamine; glycocholate; D-glucose; D-gluconate; D-glucarate(2-); D-glucuronate; L-glutamine; L-glutamate; Glycine; Glycyl-L-asparagine; Glycyl-L-aspartate; glycine betaine; Glycerol; Glycerol 3-phosphate; Gly-Cys; Glycyl-L-glutamine; Glycyl-L-glutamate; Glycylleucine; Glycyl-L-methionine; Glycylphenylalanine; Glycylproline; Glycyl-L-tyrosine; Guanosine; proton; Hydrogen; Water; Hexadecanoate (n-C16:0); hexanesulfonate; Hg2+; L-histidine; Hypoxanthine; L-isoleucine; myo-inositol; Inosine; Isethionic acid; Isoniazid; potassium; Kestose (2 fru, 1 glc inulin-type fructo-oligosaccharide); Kestopentaose (4 fru, 1 glc inulin-type fructo-oligosaccharide); Kestotetraose (3 fru, 1 glc inulin-type fructo-oligosaccharide); D-lactate; L-lactate; Lactulose; Lactose; L-leucine; L-lysine; L-malate; Maltose; Maltohexaose; maltotriose; D-Mannose.

Boundary reactions, extracellular, both ways: D-Mannose 6-phosphate; mannotriose (beta-1,4); Melibiose; methanol; D-Methionine; L-methionine; L-methionyl-L-alanine; L-methionine-R-sulfoxide; L-Methionine Sulfoxide; magnesium; methylammonium; Mn2+; D-Mannitol; 3-(n-Morpholino)Propanesulfonic Acid; Menaquinone 8; methanesulfonate; Sodium; Nicotinate; Nicotinamide; Nitrosochloramphenicol; Ammonium; nickel; NMN; Nitrite; Nitrate; Nitrazepam, Benzalin, Neozepam; O2; octadecanoate (n-C18:0); Ornithine; oxalate(2-); Lead; p-Cresol; L-phenylalanine; Protoheme; hydrogenphosphate; Pimelate; (R)-Pantothenate; Diphosphate; Phenylpropanoate; L-proline; Putrescine; R406; R788 (Fostamatinib); Raffinose; D-ribose; Riboflavin; L-Rhamnose; Salicin; D-glucitol; D-serine; L-serine; Siroheme; sulfate; Spermidine; L-Sorbose; Stachyose; Succinate; Sucrose; sulfoacetate; Taurine; taurocholate; taurochenodeoxycholate; Taurodeoxycholic acid; Thiamin; L-threonine; Thymidine; trimethylamine; Trimethylamine N-oxide; Trehalose; L-tryptophan; thiosulfate(2-); tetradecanoate (n-C14:0); Tyramine; L-tyrosine; uracil; Urea; Uridine; L-valine; Xanthine; aldehydo-D-xylose; Xylooligosaccharide, xylotetraose; Zinc.

Genes: WP_002913012.1, KPNIH6_RS24310, KPNIH6_RS25790, KPNIH6_RS05890, KPNIH6_RS27250, KPNIH6_RS16885, KPNIH6_RS08800, WP_004151531.1, KPNIH6_RS16875, KPNIH6_RS23730, KPNIH6_RS10200, WP_002889890.1, WP_002917631.1, WP_004152207.1, KPNIH6_RS25630, KPNIH6_RS17615, KPNIH6_RS09015, WP_002901763.1, KPNIH6_RS22875, KPNIH6_RS25825, KPNIH6_RS01000, WP_004152654.1, KPNIH6_RS13845, KPNIH6_RS01240, WP_004152644.1, KPNIH6_RS16890, KPNIH6_RS21490, KPNIH6_RS03125, KPNIH6_RS12945, KPNIH6_RS03210, KPNIH6_RS07035, KPNIH6_RS03090, KPNIH6_RS06380, KPNIH6_RS03185, KPNIH6_RS10205, KPNIH6_RS22790, KPNIH6_RS26615, KPNIH6_RS15490, KPNIH6_RS03180, KPNIH6_RS26455, KPNIH6_RS10710, KPNIH6_RS06105, KPNIH6_RS18905, KPNIH6_RS25010, KPNIH6_RS03190, KPNIH6_RS18900, KPNIH6_RS27205, KPNIH6_RS03155, KPNIH6_RS10720, KPNIH6_RS03100, KPNIH6_RS17625, KPNIH6_RS07630, KPNIH6_RS06385, KPNIH6_RS08115, KPNIH6_RS03135, KPNIH6_RS03150, KPNIH6_RS23030, KPNIH6_RS08820, KPNIH6_RS03205, KPNIH6_RS16895, KPNIH6_RS12930, KPNIH6_RS03815, KPNIH6_RS24845, KPNIH6_RS12510, KPNIH6_RS03825, KPNIH6_RS03220, KPNIH6_RS10705, KPNIH6_RS08725, KPNIH6_RS04075, KPNIH6_RS03130, KPNIH6_RS12470, KPNIH6_RS03095, KPNIH6_RS10715, KPNIH6_RS03330, KPNIH6_RS18760, KPNIH6_RS11025, KPNIH6_RS23770, KPNIH6_RS24840, KPNIH6_RS03140, KPNIH6_RS03120, KPNIH6_RS03165, KPNIH6_RS03820, KPNIH6_RS25120, KPNIH6_RS21500, KPNIH6_RS25635, KPNIH6_RS03200, KPNIH6_RS03110, KPNIH6_RS10700, KPNIH6_RS07050, KPNIH6_RS03160, KPNIH6_RS03250, WP_002919147.1, KPNIH6_RS07045, KPNIH6_RS03145, KPNIH6_RS22795, KPNIH6_RS30845, KPNIH6_RS19515, KPNIH6_RS11660, KPNIH6_RS03175, KPNIH6_RS25015, KPNIH6_RS03170, KPNIH6_RS03115, KPNIH6_RS03105, KPNIH6_RS03830, KPNIH6_RS08350, KPNIH6_RS03215, KPNIH6_RS25705, KPNIH6_RS25625, WP_004144518.1, KPNIH6_RS30160, WP_004151535.1, KPNIH6_RS03835, KPNIH6_RS12935, KPNIH6_RS23955, WP_002918252.1, KPNIH6_RS25100

Subsystem: Exchange/demand reaction